Path2Models BMID000000141215: Chlorocyclohexane and chlorobenzene degradation
Organism: Acetobacter pasteurianus IFO 3283-26
6 reactions and 1 gene.
The model assigns no subsystems; reactions are grouped by the KEGG pathway of their KEGG reaction, so a group may be only a fragment of its pathway. Arrows are two-way because the pipeline did not curate directions.

- H2O + trans-dienelactone <-> H(+) + maleylacetate in the intracellular. 4-carboxymethylenebut-2-en-4-olide lactonohydrolase (EC 3.1.1.45), encoded by APA26_17850.
- H2O + 4-carboxylatomethylenebut-2-en-4-olide <-> H(+) + maleylacetate in the intracellular. 4-Carboxymethylenebut-2-en-4-olide lactonohydrolase (EC 3.1.1.45), encoded by APA26_17850.
- H2O + 2,5-dichloro-trans-dienelactone <-> H(+) + 2,5-dichloro-4-oxohex-2-enedioate(2-) in the intracellular. 4-carboxymethylenebut-2-en-4-olide lactonohydrolase (EC 3.1.1.45), encoded by APA26_17850.
- H2O + cis-2-chloro-4-carboxylatomethylenebut-2-en-1,4-olide <-> H(+) + 2-chloromaleylacetate in the intracellular. R05511 (EC 3.1.1.45), encoded by APA26_17850.
- H2O + protoanemonin <-> H(+) + cis-Acetylacrylate in the intracellular. Protoanemonin lactonohydrolase (EC 3.1.1.45), encoded by APA26_17850.
- H2O + 2,3,5-Trichlorodienelactone <-> H(+) + 2,3,5-trichloromaleylacetic acid in the intracellular. 2,3,5-trichlorodienelactone lactonohydrolase (EC 3.1.1.45), encoded by APA26_17850.